A KEGG organism pathway
Organism: Streptomyces fodineus (Prokaryotes > Bacteria > Actinomycetota > Streptomyces)
Projected from a reference pathway through KEGG orthologs, so not all of it need apply to this organism.

Reaction sequence 1
1) ADP => dADP. dADP + Thioredoxin disulfide + H2O <=> Thioredoxin + ADP (R02017, EC 1.17.4.1). Catalysed by ribonucleoside-diphosphate reductase alpha chain: BFF78_12110, BFF78_14820; ribonucleoside-diphosphate reductase beta chain: BFF78_14825.
2) dADP <=> dATP. ATP + dADP <=> ADP + dATP (R01137, EC 2.7.4.6). Catalysed by nucleoside-diphosphate kinase: BFF78_27835.
3) New starting compound: GDP => dGDP. dGDP + Thioredoxin disulfide + H2O <=> GDP + Thioredoxin (R02019, EC 1.17.4.1). Catalysed by ribonucleoside-diphosphate reductase alpha chain: BFF78_12110, BFF78_14820; ribonucleoside-diphosphate reductase beta chain: BFF78_14825.
4) dGDP <=> dGTP. ATP + dGDP <=> ADP + dGTP (R01857, EC 2.7.4.6). Catalysed by nucleoside-diphosphate kinase: BFF78_27835.
5) New starting compound: CDP => dCDP. dCDP + Thioredoxin disulfide + H2O <=> Thioredoxin + CDP (R02024, EC 1.17.4.1). Catalysed by ribonucleoside-diphosphate reductase alpha chain: BFF78_12110, BFF78_14820; ribonucleoside-diphosphate reductase beta chain: BFF78_14825.
6) dCDP <=> dCTP. ATP + dCDP <=> ADP + dCTP (R02326, EC 2.7.4.6). Catalysed by nucleoside-diphosphate kinase: BFF78_27835.
7) New starting compound: UDP <=> dUDP. dUDP + Thioredoxin disulfide + H2O <=> Thioredoxin + UDP (R02018, EC 1.17.4.1). Catalysed by ribonucleoside-diphosphate reductase alpha chain: BFF78_12110, BFF78_14820; ribonucleoside-diphosphate reductase beta chain: BFF78_14825.
8) dUDP <=> dUTP. ATP + dUDP <=> ADP + dUTP (R02331, EC 2.7.4.6). Catalysed by nucleoside-diphosphate kinase: BFF78_27835.

Reaction sequence 2
1) UDP <=> dUDP. Reaction R02018 (BFF78_12110, BFF78_14820, BFF78_14825), as in step 7 of reaction sequence 1.
2) dUDP <=> dUTP. Reaction R02331 (BFF78_27835), as in step 8 of reaction sequence 1.
3) dUTP => dUMP. dUTP + H2O <=> dUMP + Diphosphate (R02100, EC 3.6.1.23). Catalysed by dUTP diphosphatase: BFF78_11840.
4) dUMP => dTMP. 5,10-Methylenetetrahydrofolate + dUMP + NADPH + H+ <=> Tetrahydrofolate + dTMP + NADP+ (R06613, EC 2.1.1.148). Catalysed by thymidylate synthase (FAD): BFF78_12525.
5) dTMP => dTDP. ATP + dTMP <=> ADP + dTDP (R02094, EC 2.7.4.9). Catalysed by dTMP kinase: BFF78_19425.
6) dTDP <=> dTTP. ATP + dTDP <=> ADP + dTTP (R02093, EC 2.7.4.6). Catalysed by nucleoside-diphosphate kinase: BFF78_27835.

Reaction sequence 3
1) IMP => Xanthosine 5'-phosphate. IMP + NAD+ + H2O <=> Xanthosine 5'-phosphate + NADH + H+ (R01130, EC 1.1.1.205). Catalysed by IMP dehydrogenase: BFF78_17155, BFF78_17160.
2) Xanthosine 5'-phosphate => GMP. ATP + Xanthosine 5'-phosphate + Ammonia <=> AMP + Diphosphate + GMP (R01230, EC 6.3.5.2). Catalysed by GMP synthase (glutamine-hydrolysing): BFF78_17090. Alternatively: ATP + Xanthosine 5'-phosphate + L-Glutamine + H2O <=> AMP + Diphosphate + GMP + L-Glutamate (R01231, EC 6.3.5.2). Catalysed by GMP synthase (glutamine-hydrolysing): BFF78_17090.
3) GMP <=> GDP. ATP + GMP <=> ADP + GDP (R00332, EC 2.7.4.8). Catalysed by guanylate kinase: BFF78_34200.
4) GDP <=> GTP. ATP + GDP <=> ADP + GTP (R00330, EC 2.7.4.6). Catalysed by nucleoside-diphosphate kinase: BFF78_27835.

Reaction sequence 4
1) UMP <=> UDP. ATP + UMP <=> ADP + UDP (R00158, EC 2.7.4.22). Catalysed by uridylate kinase: BFF78_12945.
2) UDP <=> UTP. ATP + UDP <=> ADP + UTP (R00156, EC 2.7.4.6). Catalysed by nucleoside-diphosphate kinase: BFF78_27835.
3) UTP => CTP. ATP + UTP + Ammonia <=> ADP + Orthophosphate + CTP (R00571, EC 6.3.4.2). Catalysed by CTP synthase: BFF78_32550. Alternatively: ATP + UTP + L-Glutamine + H2O <=> ADP + Orthophosphate + CTP + L-Glutamate (R00573, EC 6.3.4.2). Catalysed by CTP synthase: BFF78_32550.
4) CTP <=> CDP. ATP + CDP <=> ADP + CTP (R00570, EC 2.7.4.6). Catalysed by nucleoside-diphosphate kinase: BFF78_27835.

Reaction sequence 5 (genes listed for only part of it)
1) AMP => IMP. Reaction R00181. No gene is listed for this step.
2) IMP => Inosine. IMP + H2O <=> Inosine + Orthophosphate (R01126, EC 3.1.3.5). Catalysed by 5'-nucleotidase: BFF78_33430; 5'-nucleotidase: BFF78_26225; 5'/3'-nucleotidase: BFF78_39960.
3) From the substrate of step 1: AMP => Adenosine. AMP + H2O <=> Adenosine + Orthophosphate (R00183, EC 3.1.3.5). Catalysed by 5'-nucleotidase: BFF78_33430; 5'-nucleotidase: BFF78_26225; 5'/3'-nucleotidase: BFF78_39960.
4) Adenosine => Inosine. Adenosine + H2O <=> Inosine + Ammonia (R01560, EC 3.5.4.4). Catalysed by adenosine deaminase: BFF78_16515, BFF78_17610, BFF78_38980; purine-nucleoside/S-methyl-5'-thioadenosine phosphorylase / adenosine deaminase: BFF78_30770.
5) Inosine <=> Hypoxanthine. Inosine + Orthophosphate <=> Hypoxanthine + alpha-D-Ribose 1-phosphate (R01863, EC 2.4.2.1). Catalysed by purine-nucleoside phosphorylase: BFF78_16440; purine-nucleoside/S-methyl-5'-thioadenosine phosphorylase / adenosine deaminase: BFF78_30770.
6) Hypoxanthine => Xanthine. Hypoxanthine + NAD+ + H2O <=> Xanthine + NADH + H+ (R01768, EC 1.17.1.4). Catalysed by xanthine dehydrogenase YagS FAD-binding subunit: BFF78_05760; xanthine dehydrogenase small subunit: BFF78_35710; xanthine dehydrogenase large subunit: BFF78_35715; xanthine dehydrogenase YagT iron-sulfur-binding subunit: BFF78_05765.
7) Xanthine => Urate. Xanthine + NAD+ + H2O <=> Urate + NADH + H+ (R02103, EC 1.17.1.4). Catalysed by xanthine dehydrogenase YagS FAD-binding subunit: BFF78_05760; xanthine dehydrogenase small subunit: BFF78_35710; xanthine dehydrogenase large subunit: BFF78_35715; xanthine dehydrogenase YagT iron-sulfur-binding subunit: BFF78_05765.

Reaction sequence 6
1) IMP => N6-(1,2-Dicarboxyethyl)-AMP. GTP + IMP + L-Aspartate <=> GDP + Orthophosphate + N6-(1,2-Dicarboxyethyl)-AMP (R01135, EC 6.3.4.4). Catalysed by adenylosuccinate synthase: BFF78_19990.
2) N6-(1,2-Dicarboxyethyl)-AMP => AMP. N6-(1,2-Dicarboxyethyl)-AMP <=> Fumarate + AMP (R01083, EC 4.3.2.2). Catalysed by adenylosuccinate lyase: BFF78_35365.
3) AMP <=> ADP. ATP + AMP <=> 2 ADP (R00127, EC 2.7.4.3). Catalysed by adenylate kinase: BFF78_17395.
4) ADP <=> ATP. ATP + NDP <=> ADP + Nucleoside triphosphate (R00331, EC 2.7.4.6). Catalysed by nucleoside-diphosphate kinase: BFF78_27835.

Reaction sequence 7
1) GMP => Guanosine. GMP + H2O <=> Guanosine + Orthophosphate (R01227, EC 3.1.3.5). Catalysed by 5'-nucleotidase: BFF78_33430; 5'-nucleotidase: BFF78_26225; 5'/3'-nucleotidase: BFF78_39960.
2) Guanosine <=> Guanine. Guanosine + Orthophosphate <=> Guanine + alpha-D-Ribose 1-phosphate (R02147, EC 2.4.2.1). Catalysed by purine-nucleoside phosphorylase: BFF78_16440; purine-nucleoside/S-methyl-5'-thioadenosine phosphorylase / adenosine deaminase: BFF78_30770.
3) Guanine => Xanthine. Guanine + H2O <=> Xanthine + Ammonia (R01676, EC 3.5.4.3). Catalysed by guanine deaminase: BFF78_01995.
4) Xanthine => Urate. Reaction R02103 (BFF78_05760, BFF78_35710, BFF78_35715, BFF78_05765), as in step 7 of reaction sequence 5.

Further reactions
  Adenine <=> AMP. AMP + Diphosphate <=> Adenine + 5-Phospho-alpha-D-ribose 1-diphosphate (R00190, EC 2.4.2.7). Catalysed by adenine phosphoribosyltransferase: BFF78_34010.
  Adenine => Hypoxanthine. Adenine + H2O <=> Hypoxanthine + Ammonia (R01244, EC 3.5.4.2). Catalysed by adenine deaminase: BFF78_28240.
  Hypoxanthine => IMP. IMP + Diphosphate <=> Hypoxanthine + 5-Phospho-alpha-D-ribose 1-diphosphate (R01132, EC 2.4.2.8). Catalysed by hypoxanthine phosphoribosyltransferase: BFF78_19140.
  GMP => IMP. IMP + Ammonia + NADP+ <=> GMP + NADPH + H+ (R01134, EC 1.7.1.7). Catalysed by GMP reductase: BFF78_34265.
  dGTP => Deoxyguanosine. dGTP + H2O <=> Deoxyguanosine + Triphosphate (R01856, EC 3.1.5.1). Catalysed by dGTPase: BFF78_28685.
  dGMP => Deoxyguanosine. dGMP + H2O <=> Deoxyguanosine + Orthophosphate (R01968, EC 3.1.3.5). Catalysed by 5'-nucleotidase: BFF78_33430; 5'-nucleotidase: BFF78_26225; 5'/3'-nucleotidase: BFF78_39960.
  Deoxyguanosine <=> Guanine. Deoxyguanosine + Orthophosphate <=> Guanine + 2-Deoxy-D-ribose 1-phosphate (R01969, EC 2.4.2.1). Catalysed by purine-nucleoside phosphorylase: BFF78_16440.
  Guanine => GMP. GMP + Diphosphate <=> Guanine + 5-Phospho-alpha-D-ribose 1-diphosphate (R01229, EC 2.4.2.8). Catalysed by hypoxanthine phosphoribosyltransferase: BFF78_19140.
  dGMP <=> dGDP. ATP + dGMP <=> ADP + dGDP (R02090, EC 2.7.4.8). Catalysed by guanylate kinase: BFF78_34200.
  Cytosine => Uracil. Cytosine + H2O <=> Uracil + Ammonia (R00974, EC 3.5.4.1). Catalysed by cytosine/creatinine deaminase: BFF78_17670; cytosine/creatinine deaminase: BFF78_18420.
  Uracil => UMP. UMP + Diphosphate <=> Uracil + 5-Phospho-alpha-D-ribose 1-diphosphate (R00966, EC 2.4.2.9). Catalysed by uracil phosphoribosyltransferase: BFF78_21995; pyrimidine operon attenuation protein / uracil phosphoribosyltransferase: BFF78_34155.
  UMP => Uridine. UMP + H2O <=> Uridine + Orthophosphate (R00963, EC 3.1.3.5). Catalysed by 5'-nucleotidase: BFF78_33430; 5'-nucleotidase: BFF78_26225; 5'/3'-nucleotidase: BFF78_39960.
  CMP => Cytidine. CMP + H2O <=> Cytidine + Orthophosphate (R00511, EC 3.1.3.5). Catalysed by 5'-nucleotidase: BFF78_33430; 5'-nucleotidase: BFF78_26225; 5'/3'-nucleotidase: BFF78_39960.
  CMP <=> CDP. ATP + CMP <=> ADP + CDP (R00512, EC 2.7.4.25). Catalysed by CMP/dCMP kinase: BFF78_32625.
  Cytidine => Uridine. Cytidine + H2O <=> Uridine + Ammonia (R01878, EC 3.5.4.5). Catalysed by cytidine deaminase: BFF78_16550.
  dUMP => dUDP. ATP + dUMP <=> ADP + dUDP (R02098, EC 2.7.4.9). Catalysed by dTMP kinase: BFF78_19425.
  dUMP => Deoxyuridine. dUMP + H2O <=> Deoxyuridine + Orthophosphate (R02102, EC 3.1.3.5). Catalysed by 5'-nucleotidase: BFF78_33430; 5'-nucleotidase: BFF78_26225; 5'/3'-nucleotidase: BFF78_39960.
  Deoxyuridine => dUMP. ATP + Deoxyuridine <=> ADP + dUMP (R02099, EC 2.7.1.21). Catalysed by thymidine kinase: BFF78_11915.
  dCMP => Deoxycytidine. dCMP + H2O <=> Deoxycytidine + Orthophosphate (R01664, EC 3.1.3.5). Catalysed by 5'-nucleotidase: BFF78_33430; 5'-nucleotidase: BFF78_26225; 5'/3'-nucleotidase: BFF78_39960.
  dCMP <=> dCDP. ATP + dCMP <=> ADP + dCDP (R01665, EC 2.7.4.25). Catalysed by CMP/dCMP kinase: BFF78_32625.
  Deoxycytidine => Deoxyuridine. Deoxycytidine + H2O <=> Deoxyuridine + Ammonia (R02485, EC 3.5.4.5). Catalysed by cytidine deaminase: BFF78_16550.
  dCTP => dUTP. dCTP + H2O <=> dUTP + Ammonia (R02325, EC 3.5.4.13). Catalysed by dCTP deaminase: BFF78_20330.
  dTMP => Thymidine. dTMP + H2O <=> Thymidine + Orthophosphate (R01569, EC 3.1.3.5). Catalysed by 5'-nucleotidase: BFF78_33430; 5'-nucleotidase: BFF78_26225; 5'/3'-nucleotidase: BFF78_39960.
  Thymidine => dTMP. ATP + Thymidine <=> ADP + dTMP (R01567, EC 2.7.1.21). Catalysed by thymidine kinase: BFF78_11915.
  Thymidine <=> Thymine. Thymidine + Orthophosphate <=> Thymine + 2-Deoxy-D-ribose 1-phosphate (R01570, EC 2.4.2.4). Catalysed by thymidine phosphorylase: BFF78_16545.
  dTTP => dTMP. dTTP + H2O <=> dTMP + Diphosphate (R11323, EC 3.6.1.-). Catalysed by nucleoside triphosphate pyrophosphatase: BFF78_16410.
  Adenosine <=> AMP. ATP + Adenosine <=> ADP + AMP (R00185, EC 2.7.1.20). Catalysed by adenosine kinase: BFF78_30395.
  Adenosine <=> Adenine. Adenosine + Orthophosphate <=> Adenine + alpha-D-Ribose 1-phosphate (R01561, EC 2.4.2.1). Catalysed by purine-nucleoside phosphorylase: BFF78_16440; purine-nucleoside/S-methyl-5'-thioadenosine phosphorylase / adenosine deaminase: BFF78_30770.
  Xanthine => Xanthosine 5'-phosphate. Xanthosine 5'-phosphate + Diphosphate <=> Xanthine + 5-Phospho-alpha-D-ribose 1-diphosphate (R02142, EC 2.4.2.8). Catalysed by hypoxanthine phosphoribosyltransferase: BFF78_19140.
  Xanthosine 5'-phosphate => Xanthosine. Xanthosine 5'-phosphate + H2O <=> Xanthosine + Orthophosphate (R02719, EC 3.1.3.5). Catalysed by 5'-nucleotidase: BFF78_33430; 5'-nucleotidase: BFF78_26225; 5'/3'-nucleotidase: BFF78_39960.
  Xanthosine <=> Xanthine. Xanthosine + Orthophosphate <=> Xanthine + alpha-D-Ribose 1-phosphate (R02297, EC 2.4.2.1). Catalysed by purine-nucleoside phosphorylase: BFF78_16440.
  ATP => ADP. ATP + H2O <=> ADP + Orthophosphate (R00086, EC 3.6.1.15). Catalysed by nucleoside-triphosphatase: BFF78_37590.
  UTP => UMP. UTP + H2O <=> UMP + Diphosphate (R00662, EC 3.6.1.-). Catalysed by nucleoside triphosphate pyrophosphatase: BFF78_16410.
  CTP => CMP. CTP + H2O <=> CMP + Diphosphate (R00515, EC 3.6.1.-). Catalysed by nucleoside triphosphate pyrophosphatase: BFF78_16410.
  XTP => Xanthosine 5'-phosphate. XTP + H2O <=> Xanthosine 5'-phosphate + Diphosphate (R02720, EC 3.6.1.66). Catalysed by XTP/dITP diphosphohydrolase: BFF78_26045.
  dIDP <=> dITP. ATP + dIDP <=> ADP + dITP (R03530, EC 2.7.4.6). Catalysed by nucleoside-diphosphate kinase: BFF78_27835.
  dITP => 2'-Deoxyinosine 5'-phosphate. dITP + H2O <=> 2'-Deoxyinosine 5'-phosphate + Diphosphate (R03531, EC 3.6.1.66). Catalysed by XTP/dITP diphosphohydrolase: BFF78_26045.
  2'-Deoxyinosine 5'-phosphate => Deoxyinosine. 2'-Deoxyinosine 5'-phosphate + H2O <=> Deoxyinosine + Orthophosphate (R12958, EC 3.1.3.5). Catalysed by 5'-nucleotidase: BFF78_33430; 5'-nucleotidase: BFF78_26225; 5'/3'-nucleotidase: BFF78_39960.
  Deoxyinosine <=> Hypoxanthine. Deoxyinosine + Orthophosphate <=> Hypoxanthine + 2-Deoxy-D-ribose 1-phosphate (R02748, EC 2.4.2.1). Catalysed by purine-nucleoside phosphorylase: BFF78_16440.
  IDP <=> ITP. ATP + IDP <=> ADP + ITP (R00722, EC 2.7.4.6). Catalysed by nucleoside-diphosphate kinase: BFF78_27835.
  dAMP <=> dADP. ATP + dAMP <=> ADP + dADP (R01547, EC 2.7.4.3). Catalysed by adenylate kinase: BFF78_17395.
  dAMP => Deoxyadenosine. dAMP + H2O <=> Deoxyadenosine + Orthophosphate (R02088, EC 3.1.3.5). Catalysed by 5'-nucleotidase: BFF78_33430; 5'-nucleotidase: BFF78_26225; 5'/3'-nucleotidase: BFF78_39960.
  Deoxyadenosine => Deoxyinosine. Deoxyadenosine + H2O <=> Deoxyinosine + Ammonia (R02556, EC 3.5.4.4). Catalysed by adenosine deaminase: BFF78_16515, BFF78_17610, BFF78_38980.
  Deoxyadenosine <=> Adenine. Deoxyadenosine + Orthophosphate <=> Adenine + 2-Deoxy-D-ribose 1-phosphate (R02557, EC 2.4.2.1). Catalysed by purine-nucleoside phosphorylase: BFF78_16440.

This pathway is Nucleotide metabolism - Streptomyces fodineus.
KEGG pathway spun01232
Class: Pathway map

Modules complete in this genome
  Adenine ribonucleotide biosynthesis, IMP => ADP,ATP (M00049)
  Guanine ribonucleotide biosynthesis, IMP => GDP,GTP (M00050)
  Pyrimidine ribonucleotide biosynthesis, UMP => UDP/UTP,CDP/CTP (M00052)
  Deoxyribonucleotide biosynthesis, ADP/GDP/CDP/UDP => dATP/dGTP/dCTP/dUTP (M00053)
  Pyrimidine deoxyribonucleotide biosynthesis, UDP => dTTP (M00938)
  Guanine ribonucleotide degradation, GMP => Urate (M00959)
  Adenine ribonucleotide degradation, AMP => Urate (M00958)
